SRR9219895.asm1 (Gibbons-Lab/2021_microbiome_course_data): Glycerolipid metabolism
Organism: an organism or community that the file does not name
3 reactions and 6 genes.
The model file names no subsystems; reactions are grouped by the subsystem or pathway that their identifiers have in BiGG, VMH, KEGG or MetaCyc, so a group may be only a fragment of its pathway.

1. Alcohol dehydrogenase  glycerol  NADP (ALCD19y), EC 1.1.1.2, 1.1.1.21, 1.1.1.372, 1.1.1.72
   D-Glyceraldehyde + H+ + NADPH ⇌ Glycerol + NADP+  (cytosol)
   Genes: k141_33_117 or k141_47_25 or k141_6_30 or k141_85_11

2. Dihydroxyacetone kinase (DHAK), EC 2.7.1.29
   ATP + Dihydroxyacetone → ADP + Dihydroxyacetone phosphate + H+  (cytosol)
   Genes: k141_85_46

3. D-Glyceraldehyde dehydrogenase (GLYALDDr), EC 1.2.1.3
   D-Glyceraldehyde + H2O + NAD+ → (R)-Glycerate + 2 H+ + NADH  (cytosol)
   Genes: k141_152_20

Genes: k141_33_117, k141_47_25, k141_6_30, k141_85_11, k141_85_46, k141_152_20